# Metabolic pathways - Globicatella sanguinis (part 2 of 3)
KEGG pathway gsg01100
Organism: Globicatella sanguinis (Prokaryotes > Bacteria > Bacilli > Globicatella)
The steps and any description are KEGG's general ones. This genome's genes are matched to them by orthology.
Only part of this genome's gene assignments is listed here.

Polyamine biosynthesis, arginine => agmatine => putrescine => spermidine (module M00133, partly present):
2) Agmatine <=> Putrescine. Agmatine + H2O <=> Putrescine + Urea (R01157, EC 3.5.3.11). Catalysed by agmatinase: speB (CYJ72_003160).
3) New starting compound: S-Adenosyl-L-methionine <=> S-Adenosylmethioninamine. Reaction R00178.
4) S-Adenosylmethioninamine + Putrescine <=> Spermidine. S-Adenosylmethioninamine + Putrescine <=> 5'-Methylthioadenosine + Spermidine (R01920, EC 2.5.1.16). Catalysed by spermidine synthase: speE (CYJ72_003165).

Guanine ribonucleotide degradation, GMP => Urate (module M00959, partly present):
1) GMP <=> Guanosine. Reaction R01227.
2) Guanosine <=> Guanine. Guanosine + Orthophosphate <=> Guanine + alpha-D-Ribose 1-phosphate (R02147, EC 2.4.2.1). Catalysed by purine-nucleoside phosphorylase: CYJ72_001655; purine-nucleoside phosphorylase: deoD (CYJ72_000090); purine-nucleoside/S-methyl-5'-thioadenosine phosphorylase / adenosine deaminase: pgeF (CYJ72_006170).
3) Guanine <=> Xanthine. Guanine + H2O <=> Xanthine + Ammonia (R01676, EC 3.5.4.3). Catalysed by guanine deaminase: guaD (CYJ72_004875).
4) Xanthine <=> Urate. Reaction R02103 or R02107.

Further reactions:
* (S)-3-Hydroxyhexadecanoyl-CoA <=> 3-Oxopalmitoyl-CoA. (S)-3-Hydroxyhexadecanoyl-CoA + NAD+ <=> 3-Oxopalmitoyl-CoA + NADH + H+ (R04737, EC 1.1.1.35). Catalysed by 3-hydroxyacyl-CoA dehydrogenase: CYJ72_006390.
* 3-Oxopalmitoyl-CoA <=> Tetradecanoyl-CoA + Acetyl-CoA. Tetradecanoyl-CoA + Acetyl-CoA <=> CoA + 3-Oxopalmitoyl-CoA (R03991, EC 2.3.1.16). Catalysed by acetyl-CoA acyltransferase: CYJ72_006395.
* (S)-3-Hydroxytetradecanoyl-CoA <=> 3-Oxotetradecanoyl-CoA. (S)-3-Hydroxytetradecanoyl-CoA + NAD+ <=> 3-Oxotetradecanoyl-CoA + NADH (R04739, EC 1.1.1.35). Catalysed by 3-hydroxyacyl-CoA dehydrogenase: CYJ72_006390.
* 3-Oxotetradecanoyl-CoA <=> Lauroyl-CoA + Acetyl-CoA. Lauroyl-CoA + Acetyl-CoA <=> CoA + 3-Oxotetradecanoyl-CoA (R03858, EC 2.3.1.16). Catalysed by acetyl-CoA acyltransferase: CYJ72_006395.
* (S)-3-Hydroxydodecanoyl-CoA <=> 3-Oxododecanoyl-CoA. (S)-3-Hydroxydodecanoyl-CoA + NAD+ <=> 3-Oxododecanoyl-CoA + NADH + H+ (R04741, EC 1.1.1.35). Catalysed by 3-hydroxyacyl-CoA dehydrogenase: CYJ72_006390.
* 3-Oxododecanoyl-CoA <=> Decanoyl-CoA + Acetyl-CoA. Decanoyl-CoA + Acetyl-CoA <=> CoA + 3-Oxododecanoyl-CoA (R04742, EC 2.3.1.16). Catalysed by acetyl-CoA acyltransferase: CYJ72_006395.
* (S)-Hydroxydecanoyl-CoA <=> 3-Oxodecanoyl-CoA. (S)-Hydroxydecanoyl-CoA + NAD+ <=> 3-Oxodecanoyl-CoA + NADH + H+ (R04743, EC 1.1.1.35). Catalysed by 3-hydroxyacyl-CoA dehydrogenase: CYJ72_006390.
* 3-Oxodecanoyl-CoA <=> Octanoyl-CoA + Acetyl-CoA. Octanoyl-CoA + Acetyl-CoA <=> CoA + 3-Oxodecanoyl-CoA (R03778, EC 2.3.1.16). Catalysed by acetyl-CoA acyltransferase: CYJ72_006395.
* (S)-3-Hydroxyoctanoyl-CoA <=> 3-Oxooctanoyl-CoA. (S)-3-Hydroxyoctanoyl-CoA + NAD+ <=> 3-Oxooctanoyl-CoA + NADH + H+ (R04745, EC 1.1.1.35). Catalysed by 3-hydroxyacyl-CoA dehydrogenase: CYJ72_006390.
* 3-Oxooctanoyl-CoA <=> Hexanoyl-CoA + Acetyl-CoA. Hexanoyl-CoA + Acetyl-CoA <=> CoA + 3-Oxooctanoyl-CoA (R04747, EC 2.3.1.16). Catalysed by acetyl-CoA acyltransferase: CYJ72_006395.
* (S)-Hydroxyhexanoyl-CoA <=> 3-Oxohexanoyl-CoA. (S)-Hydroxyhexanoyl-CoA + NAD+ <=> 3-Oxohexanoyl-CoA + NADH + H+ (R04748, EC 1.1.1.35). Catalysed by 3-hydroxyacyl-CoA dehydrogenase: CYJ72_006390.
* 3-Oxohexanoyl-CoA <=> Butanoyl-CoA + Acetyl-CoA. Acetyl-CoA + Butanoyl-CoA <=> CoA + 3-Oxohexanoyl-CoA (R01177, EC 2.3.1.16, 2.3.1.9). Catalysed by acetyl-CoA C-acetyltransferase: CYJ72_003755; acetyl-CoA acyltransferase: CYJ72_006395.
* (S)-3-Hydroxybutanoyl-CoA <=> Acetoacetyl-CoA. (S)-3-Hydroxybutanoyl-CoA + NAD+ <=> Acetoacetyl-CoA + NADH + H+ (R01975, EC 1.1.1.35). Catalysed by 3-hydroxyacyl-CoA dehydrogenase: CYJ72_006390.
* Acetyl-CoA <=> Malonyl-CoA. ATP + Acetyl-CoA + HCO3- <=> ADP + Orthophosphate + Malonyl-CoA (R00742, EC 6.4.1.2). Catalysed by acetyl-CoA carboxylase, biotin carboxylase subunit: CYJ72_011265; acetyl-CoA carboxylase carboxyl transferase subunit alpha: accA (CYJ72_011275); acetyl-CoA carboxylase biotin carboxyl carrier protein: accB (CYJ72_002600), accB (CYJ72_011255).
* Acetaldehyde <=> Acetyl-CoA. Acetaldehyde + CoA + NAD+ <=> Acetyl-CoA + NADH + H+ (R00228, EC 1.2.1.10). Catalysed by acetaldehyde dehydrogenase / alcohol dehydrogenase: adhE (CYJ72_001500).
* 3-Oxo-OPC8-CoA <=> OPC6-CoA. OPC6-CoA + Acetyl-CoA <=> CoA + 3-Oxo-OPC8-CoA (R07891, EC 2.3.1.16). Catalysed by acetyl-CoA acyltransferase: CYJ72_006395.
* 3-Oxo-OPC6-CoA <=> OPC4-CoA. OPC4-CoA + Acetyl-CoA <=> CoA + 3-Oxo-OPC6-CoA (R07895, EC 2.3.1.16). Catalysed by acetyl-CoA acyltransferase: CYJ72_006395.
* 3-Oxo-OPC4-CoA <=> (+)-7-Isojasmonic acid CoA. (+)-7-Isojasmonic acid CoA + Acetyl-CoA <=> CoA + 3-Oxo-OPC4-CoA (R07899, EC 2.3.1.16). Catalysed by acetyl-CoA acyltransferase: CYJ72_006395.
* 2-Oxoglutarate <=> L-Glutamate. L-Glutamate + NADP+ + H2O <=> 2-Oxoglutarate + Ammonia + NADPH + H+ (R00248, EC 1.4.1.4). Catalysed by glutamate dehydrogenase (NADP+): gdhA (CYJ72_010540).
* D-Erythrose 4-phosphate + Glycerone phosphate <=> Sedoheptulose 1,7-bisphosphate. Sedoheptulose 1,7-bisphosphate <=> Glycerone phosphate + D-Erythrose 4-phosphate (R01829, EC 4.1.2.13). Catalysed by fructose-bisphosphate aldolase, class II: CYJ72_002655.
* 5'-Methylthioadenosine <=> 5-Methylthio-D-ribose. 5'-Methylthioadenosine + H2O <=> Adenine + 5-Methylthio-D-ribose (R01401, EC 3.2.2.9). Catalysed by adenosylhomocysteine nucleosidase: CYJ72_011005.
* 5'-Methylthioadenosine <=> S-Methyl-5-thio-D-ribose 1-phosphate. 5'-Methylthioadenosine + Orthophosphate <=> Adenine + S-Methyl-5-thio-D-ribose 1-phosphate (R01402, EC 2.4.2.28). Catalysed by purine-nucleoside/S-methyl-5'-thioadenosine phosphorylase / adenosine deaminase: pgeF.
* 5-Phosphoribosylamine <=> 5'-Phosphoribosylglycinamide. ATP + 5-Phosphoribosylamine + Glycine <=> ADP + Orthophosphate + 5'-Phosphoribosylglycinamide (R04144, EC 6.3.4.13). Catalysed by phosphoribosylamine---glycine ligase: purD (CYJ72_008440).
* 5'-Phosphoribosylglycinamide <=> 5'-Phosphoribosyl-N-formylglycinamide. 10-Formyltetrahydrofolate + 5'-Phosphoribosylglycinamide <=> Tetrahydrofolate + 5'-Phosphoribosyl-N-formylglycinamide (R04325, EC 2.1.2.2). Catalysed by phosphoribosylglycinamide formyltransferase 1: purN (CYJ72_008430).
* 2-(Formamido)-N1-(5'-phosphoribosyl)acetamidine <=> Aminoimidazole ribotide. ATP + 2-(Formamido)-N1-(5'-phosphoribosyl)acetamidine <=> ADP + Orthophosphate + Aminoimidazole ribotide (R04208, EC 6.3.3.1). Catalysed by phosphoribosylformylglycinamidine cyclo-ligase: purM (CYJ72_008425).
* 5-Carboxyamino-1-(5-phospho-D-ribosyl)imidazole <=> 1-(5-Phospho-D-ribosyl)-5-amino-4-imidazolecarboxylate (R07405, EC 5.4.99.18). Catalysed by 5-(carboxyamino)imidazole ribonucleotide mutase: purE (CYJ72_008415).
* 1-(5'-Phosphoribosyl)-5-amino-4-imidazolecarboxamide <=> 1-(5'-Phosphoribosyl)-5-formamido-4-imidazolecarboxamide. 10-Formyltetrahydrofolate + 1-(5'-Phosphoribosyl)-5-amino-4-imidazolecarboxamide <=> Tetrahydrofolate + 1-(5'-Phosphoribosyl)-5-formamido-4-imidazolecarboxamide (R04560, EC 2.1.2.3). Catalysed by phosphoribosylaminoimidazolecarboxamide formyltransferase / IMP cyclohydrolase: purH (CYJ72_008435).
* 1-(5'-Phosphoribosyl)-5-formamido-4-imidazolecarboxamide <=> IMP. IMP + H2O <=> 1-(5'-Phosphoribosyl)-5-formamido-4-imidazolecarboxamide (R01127, EC 3.5.4.10). Catalysed by phosphoribosylaminoimidazolecarboxamide formyltransferase / IMP cyclohydrolase: purH.
* Glutaryl-CoA <=> Crotonoyl-CoA. Glutaryl-CoA + Electron-transferring flavoprotein <=> Crotonoyl-CoA + Reduced electron-transferring flavoprotein + CO2 (R02488, EC 1.3.8.6). Catalysed by glutaryl-CoA dehydrogenase: CYJ72_006385.
* D-Glycerate <=> 2-Phospho-D-glycerate. D-Glycerate + ATP <=> 2-Phospho-D-glycerate + ADP (R08572, EC 2.7.1.165). Catalysed by glycerate 2-kinase: CYJ72_008865.
* L-Glutamate <=> L-Glutamyl-tRNA(Glu). tRNA(Glu) + L-Glutamate + ATP <=> L-Glutamyl-tRNA(Glu) + Diphosphate + AMP (R05578, EC 6.1.1.24). Catalysed by nondiscriminating glutamyl-tRNA synthetase: gltX (CYJ72_005895).
* Glycine <=> Ammonia. Glycine + Tetrahydrofolate + NAD+ <=> 5,10-Methylenetetrahydrofolate + Ammonia + CO2 + NADH + H+ (R01221, EC 1.4.1.27). Catalysed by dihydrolipoyl dehydrogenase: lpdA (CYJ72_010965).
* Malonyl-[acp] methyl ester <=> 3-Ketoglutaryl-[acp] methyl ester. Malonyl-[acp] methyl ester + Malonyl-[acyl-carrier protein] <=> 3-Ketoglutaryl-[acp] methyl ester + CO2 + Acyl-carrier protein (R10115, EC 2.3.1.179). Catalysed by 3-oxoacyl-[acyl-carrier-protein] synthase II: fabF.
* 3-Hydroxyglutaryl-[acp] methyl ester <=> Enoylglutaryl-[acp] methyl ester. 3-Hydroxyglutaryl-[acp] methyl ester <=> Enoylglutaryl-[acp] methyl ester + H2O (R10117, EC 4.2.1.59). Catalysed by 3-hydroxyacyl-[acyl-carrier-protein] dehydratase: fabZ.
* Glutaryl-[acp] methyl ester <=> 3-Ketopimeloyl-[acp] methyl ester. Glutaryl-[acp] methyl ester + Malonyl-[acyl-carrier protein] <=> 3-Ketopimeloyl-[acp] methyl ester + CO2 + Acyl-carrier protein (R10119, EC 2.3.1.179). Catalysed by 3-oxoacyl-[acyl-carrier-protein] synthase II: fabF.
* 3-Hydroxypimeloyl-[acp] methyl ester <=> Enoylpimeloyl-[acp] methyl ester. 3-Hydroxypimeloyl-[acp] methyl ester <=> Enoylpimeloyl-[acp] methyl ester + H2O (R10121, EC 4.2.1.59). Catalysed by 3-hydroxyacyl-[acyl-carrier-protein] dehydratase: fabZ.
* Uridine <=> alpha-D-Ribose 1-phosphate. Uridine + Orthophosphate <=> Uracil + alpha-D-Ribose 1-phosphate (R01876, EC 2.4.2.2). Catalysed by pyrimidine-nucleoside phosphorylase: CYJ72_003650.
* D-Ribulose 1-phosphate <=> Glycerone phosphate. D-Ribulose 1-phosphate <=> Glycerone phosphate + Glycolaldehyde (R12696, EC 4.1.2.17). Catalysed by L-fuculose-phosphate aldolase: CYJ72_009835.
* Riboflavin <=> FMN. ATP + Riboflavin <=> ADP + FMN (R00549, EC 2.7.1.26). Catalysed by riboflavin kinase / FMN adenylyltransferase: ribF (CYJ72_001465).
* FMN <=> FAD. ATP + FMN <=> Diphosphate + FAD (R00161, EC 2.7.7.2). Catalysed by riboflavin kinase / FMN adenylyltransferase: ribF.
* Adenylyl-[sulfur-carrier protein] <=> Thiocarboxy-[sulfur-carrier protein]. [Enzyme]-S-sulfanylcysteine + Adenylyl-[sulfur-carrier protein] + Reduced acceptor <=> AMP + Thiocarboxy-[sulfur-carrier protein] + [Enzyme]-cysteine + Acceptor (R07461, EC 2.8.1.4). Catalysed by tRNA uracil 4-sulfurtransferase: thiI (CYJ72_003815).
* 4-Amino-5-hydroxymethyl-2-methylpyrimidine diphosphate + 2-(2-Carboxy-4-methylthiazol-5-yl)ethyl phosphate <=> Thiamin monophosphate. 4-Amino-5-hydroxymethyl-2-methylpyrimidine diphosphate + 2-(2-Carboxy-4-methylthiazol-5-yl)ethyl phosphate <=> Thiamin monophosphate + Diphosphate + CO2 (R10712, EC 2.5.1.3). Catalysed by thiamine-phosphate pyrophosphorylase: thiE.
* D-Xylulose <=> D-Xylulose 5-phosphate. ATP + D-Xylulose <=> ADP + D-Xylulose 5-phosphate (R01639, EC 2.7.1.17). Catalysed by xylulokinase: xylB (CYJ72_006120).
* 2-(1,2-Epoxy-1,2-dihydrophenyl)acetyl-CoA <=> 2-Oxepin-2(3H)-ylideneacetyl-CoA (R09837, EC 5.3.3.18). Catalysed by 2-(1,2-epoxy-1,2-dihydrophenyl)acetyl-CoA isomerase: CYJ72_006400.
* 3-Oxo-5,6-dehydrosuberyl-CoA <=> 5-Carboxy-2-pentenoyl-CoA. 3-Oxo-5,6-dehydrosuberyl-CoA + CoA <=> 5-Carboxy-2-pentenoyl-CoA + Acetyl-CoA (R09839, EC 2.3.1.223). Catalysed by 2-(1,2-epoxy-1,2-dihydrophenyl)acetyl-CoA isomerase: CYJ72_006400.
* (3S)-3-Hydroxyadipyl-CoA <=> 3-Oxoadipyl-CoA. (3S)-3-Hydroxyadipyl-CoA + NAD+ <=> 3-Oxoadipyl-CoA + NADH + H+ (R06941, EC 1.1.1.157). Catalysed by 3-hydroxybutyryl-CoA dehydrogenase: CYJ72_008335.
* 3-Oxoadipyl-CoA <=> Succinyl-CoA. Succinyl-CoA + Acetyl-CoA <=> CoA + 3-Oxoadipyl-CoA (R00829, EC 2.3.1.16). Catalysed by acetyl-CoA acyltransferase: CYJ72_006395.
* Deamino-NAD+ <=> NAD+. ATP + Deamino-NAD+ + Ammonia <=> AMP + Diphosphate + NAD+ (R00189, EC 6.3.1.5). Catalysed by NAD+ synthase: nadE (CYJ72_006760).
* Enzyme N6-(dihydrolipoyl)lysine <=> Enzyme N6-(lipoyl)lysine. Enzyme N6-(dihydrolipoyl)lysine + NAD+ <=> Enzyme N6-(lipoyl)lysine + NADH + H+ (R07618, EC 1.8.1.4). Catalysed by dihydrolipoyl dehydrogenase: lpdA.
* D-Fructose 6-phosphate <=> D-Mannose 6-phosphate. D-Mannose 6-phosphate <=> D-Fructose 6-phosphate (R00772, EC 5.3.1.8). Catalysed by mannose-6-phosphate isomerase: manA (CYJ72_007625).
* Anthraniloyl-CoA <=> 2-Methylquinolin-4-ol. Anthraniloyl-CoA + 2 Malonyl-CoA <=> 2-Methylquinolin-4-ol + 3 CO2 + 3 CoA (R12049, EC 2.3.1.-). Catalysed by acyl carrier protein: acpP (CYJ72_002300), acpP (CYJ72_011230).
* Acetyl phosphate <=> Acetyl-CoA. Acetyl-CoA + Orthophosphate <=> CoA + Acetyl phosphate (R00230, EC 2.3.1.8). Catalysed by phosphate acetyltransferase: pta (CYJ72_004625).
* 2-Oxo-3-hydroxy-4-phosphobutanoate <=> O-Phospho-4-hydroxy-L-threonine. O-Phospho-4-hydroxy-L-threonine + 2-Oxoglutarate <=> 2-Oxo-3-hydroxy-4-phosphobutanoate + L-Glutamate (R05085, EC 2.6.1.52). Catalysed by phosphoserine aminotransferase: serC (CYJ72_004215).
* 2-Dehydro-3-deoxy-6-phospho-D-gluconate <=> D-Glyceraldehyde 3-phosphate + Pyruvate (R05605, EC 4.1.2.14). Catalysed by 2-dehydro-3-deoxyphosphogluconate aldolase / (4S)-4-hydroxy-2-oxoglutarate aldolase: eda (CYJ72_000760).
* Adenosine <=> Inosine. Adenosine + H2O <=> Inosine + Ammonia (R01560, EC 3.5.4.4). Catalysed by purine-nucleoside/S-methyl-5'-thioadenosine phosphorylase / adenosine deaminase: pgeF.
* Inosine <=> Hypoxanthine. Inosine + Orthophosphate <=> Hypoxanthine + alpha-D-Ribose 1-phosphate (R01863, EC 2.4.2.1). Catalysed by purine-nucleoside phosphorylase: CYJ72_001655; purine-nucleoside phosphorylase: deoD; purine-nucleoside/S-methyl-5'-thioadenosine phosphorylase / adenosine deaminase: pgeF.
* Thiamin monophosphate <=> Thiamine. Thiamin monophosphate + H2O <=> Thiamine + Orthophosphate (R02135, EC 3.1.3.100). Catalysed by ribosome biogenesis GTPase / thiamine phosphate phosphatase: rsgA (CYJ72_002355).
* Thiamine <=> Thiamin diphosphate. ATP + Thiamine <=> AMP + Thiamin diphosphate (R00619, EC 2.7.6.2). Catalysed by thiamine pyrophosphokinase: CYJ72_002345.
* (Gal)1 (GlcNAc)2 (S)1 <=> (Gal)1 (GlcNAc)1 (S)1. G13074 + H2O <=> G01391 + N-Acetyl-D-glucosamine (R07809, EC 3.2.1.52). Catalysed by hexosaminidase: CYJ72_009675, CYJ72_010680.
* (Gal)1 (GlcNAc)2 (S)2 <=> (Gal)1 (GlcNAc)1 (S)1. G13073 + H2O <=> G01391 + N-Acetyl-D-glucosamine 6-sulfate (R07810, EC 3.2.1.52). Catalysed by hexosaminidase: CYJ72_009675, CYJ72_010680.
* S-Adenosyl-L-homocysteine <=> S-Ribosyl-L-homocysteine. S-Adenosyl-L-homocysteine + H2O <=> S-Ribosyl-L-homocysteine + Adenine (R00194, EC 3.2.2.9). Catalysed by adenosylhomocysteine nucleosidase: CYJ72_011005.
* Ammonia <=> L-Glutamine. ATP + L-Glutamate + Ammonia <=> ADP + Orthophosphate + L-Glutamine (R00253, EC 6.3.1.2). Catalysed by glutamine synthetase: glnA (CYJ72_005860).
* D-Glucuronate <=> D-Fructuronate (R01482, EC 5.3.1.12). Catalysed by glucuronate isomerase: uxaC (CYJ72_000755).
* Ascorbate <=> L-Ascorbate 6-phosphate. Protein N(pi)-phospho-L-histidine + Ascorbate <=> Protein histidine + L-Ascorbate 6-phosphate (R07671, EC 2.7.1.194). Catalysed by ascorbate PTS system EIIB component: CYJ72_000810.
* L-Ascorbate 6-phosphate <=> 3-Dehydro-L-gulonate 6-phosphate. L-Ascorbate 6-phosphate + H2O <=> 3-Dehydro-L-gulonate 6-phosphate (R07677, EC 3.1.1.-). Catalysed by L-ascorbate 6-phosphate lactonase: ulaG (CYJ72_000795).
* D-Galacturonate <=> D-Tagaturonate (R01983, EC 5.3.1.12). Catalysed by glucuronate isomerase: uxaC.
* ADP <=> ATP. ATP + NDP <=> ADP + Nucleoside triphosphate (R00331, EC 2.7.4.6). Catalysed by nucleoside-diphosphate kinase: ndk.
* 1D-myo-Inositol 3-phosphate <=> myo-Inositol. 1D-myo-Inositol 3-phosphate + H2O <=> myo-Inositol + Orthophosphate (R01187, EC 3.1.3.25). Catalysed by myo-inositol-1(or 4)-monophosphatase: CYJ72_002215.
* D-arabino-Hex-3-ulose 6-phosphate <=> D-Fructose 6-phosphate (R05339, EC 5.3.1.27). Catalysed by 6-phospho-3-hexuloisomerase: hxlB (CYJ72_007795).
* Dihydrolipoylprotein <=> Lipoylprotein. Dihydrolipoylprotein + NAD+ <=> Lipoylprotein + NADH + H+ (R03815, EC 1.8.1.4). Catalysed by dihydrolipoyl dehydrogenase: lpdA.
* 1-Acyl-sn-glycerol 3-phosphate <=> Phosphatidate. Phosphatidate + CoA <=> 1-Acyl-sn-glycerol 3-phosphate + Acyl-CoA (R02241, EC 2.3.1.51). Catalysed by 1-acyl-sn-glycerol-3-phosphate acyltransferase: CYJ72_001310.
* UDP-2-acetamido-2,6-dideoxy-beta-L-talose <=> UDP-N-acetyl-beta-L-fucosamine (R10676, EC 5.1.3.28). Catalysed by UDP-N-acetyl-L-fucosamine synthase: wecB (CYJ72_009470).
* (S)-1-Pyrroline-5-carboxylate <=> L-Proline. L-Proline + NAD+ <=> (S)-1-Pyrroline-5-carboxylate + NADH + H+ (R01248, EC 1.5.1.2). Catalysed by pyrroline-5-carboxylate reductase: proC.
* 3-Phosphonooxypyruvate <=> O-Phospho-L-serine. O-Phospho-L-serine + 2-Oxoglutarate <=> 3-Phosphonooxypyruvate + L-Glutamate (R04173, EC 2.6.1.52). Catalysed by phosphoserine aminotransferase: serC.
* Chorismate <=> Prephenate (R01715, EC 5.4.99.5). Catalysed by chorismate mutase: CYJ72_007070.
* alpha-D-Glucose 6-phosphate <=> D-Glucose 1-phosphate. D-Glucose 1-phosphate <=> alpha-D-Glucose 6-phosphate (R00959, EC 5.4.2.2). Catalysed by phosphoglucomutase: CYJ72_006490.
* UDP-alpha-D-galactose <=> UDP-alpha-D-galactofuranose (R00505, EC 5.4.99.9). Catalysed by UDP-galactopyranose mutase: glf (CYJ72_004800), glf (CYJ72_009335).
* Hexadecanoic acid <=> Palmitoyl-CoA. ATP + Hexadecanoic acid + CoA <=> AMP + Palmitoyl-CoA + Diphosphate (R01280, EC 6.2.1.3). Catalysed by long-chain-fatty-acid---CoA ligase: CYJ72_006380, CYJ72_008355.
* D-Ribose 5-phosphate + D-Glyceraldehyde 3-phosphate + L-Glutamine <=> Pyridoxal phosphate. D-Ribose 5-phosphate + D-Glyceraldehyde 3-phosphate + L-Glutamine <=> Pyridoxal phosphate + L-Glutamate + 3 H2O + Orthophosphate (R10089, EC 4.3.3.6). Catalysed by pyridoxal 5'-phosphate synthase pdxS subunit: pdxS (CYJ72_004185).
* 2-Oxoadipate <=> Glutaryl-CoA. 2-Oxoadipate + CoA + NAD+ <=> Glutaryl-CoA + CO2 + NADH + H+ (R01933, EC 1.2.1.-). Catalysed by dihydrolipoyl dehydrogenase: lpdA.
* Malonyl-[acyl-carrier protein] + Hexadecanoyl-[acp] <=> 3-Oxostearoyl-[acp]. Hexadecanoyl-[acp] + Malonyl-[acyl-carrier protein] <=> 3-Oxostearoyl-[acp] + Acyl-carrier protein + CO2 (R07762, EC 2.3.1.179). Catalysed by 3-oxoacyl-[acyl-carrier-protein] synthase II: fabF.
* (3R)-3-Hydroxyoctadecanoyl-[acyl-carrier protein] <=> (2E)-Octadecenoyl-[acp]. (3R)-3-Hydroxyoctadecanoyl-[acyl-carrier protein] <=> (2E)-Octadecenoyl-[acp] + H2O (R07764, EC 2.3.1.-, 4.2.1.-). Catalysed by 3-hydroxyacyl-[acyl-carrier-protein] dehydratase: fabZ.
* (2E)-Octadecenoyl-[acp] <=> Octadecanoyl-[acyl-carrier protein]. (2E)-Octadecenoyl-[acp] + NADH + H+ <=> Octadecanoyl-[acyl-carrier protein] + NAD+ (R07765, EC 1.3.1.9). Catalysed by enoyl-[acyl-carrier protein] reductase II: fabK.
* CoA <=> Acyl-carrier protein. CoA + Apo-[acyl-carrier protein] <=> Adenosine 3',5'-bisphosphate + Acyl-carrier protein (R01625, EC 2.7.8.7). Catalysed by holo-[acyl-carrier protein] synthase: acpS (CYJ72_007565).
* Acetoacetyl-CoA <=> (S)-3-Hydroxybutanoyl-CoA. (S)-3-Hydroxybutanoyl-CoA + NADP+ <=> Acetoacetyl-CoA + NADPH + H+ (R01976, EC 1.1.1.157). Catalysed by 3-hydroxybutyryl-CoA dehydrogenase: CYJ72_008335.
* Propanoyl-CoA <=> Propanoyl phosphate. Propanoyl-CoA + Orthophosphate <=> Propanoyl phosphate + CoA (R00921, EC 2.3.1.8). Catalysed by phosphate acetyltransferase: pta.
* Propanoyl-CoA <=> 2-Methylacetoacetyl-CoA. Propanoyl-CoA + Acetyl-CoA <=> CoA + 2-Methylacetoacetyl-CoA (R00927, EC 2.3.1.16). Catalysed by acetyl-CoA acyltransferase: CYJ72_006395.
* L-Glutamate <=> L-Glutamine. L-Glutamine + H2O <=> L-Glutamate + Ammonia (R00256, EC 6.3.5.5). Catalysed by carbamoyl-phosphate synthase large subunit: CYJ72_009445.
* L-Glutamate <=> D-Glutamate (R00260, EC 5.1.1.3). Catalysed by glutamate racemase: racE (CYJ72_011145).
* Pyridoxine <=> Pyridoxine phosphate. ATP + Pyridoxine <=> ADP + Pyridoxine phosphate (R01909, EC 2.7.1.35). Catalysed by pyridoxine kinase: CYJ72_000415.
* (S)-Lactate <=> Lactoyl-CoA. Lactoyl-CoA + Propanoate <=> (S)-Lactate + Propanoyl-CoA (R01449, EC 2.8.3.1). Catalysed by propionate CoA-transferase: CYJ72_008360.
* Pyruvate <=> Acetyl phosphate. Pyruvate + Orthophosphate + Oxygen <=> Acetyl phosphate + Hydrogen peroxide + CO2 (R00207, EC 1.2.3.3). Catalysed by pyruvate oxidase: spxB (CYJ72_009085).
* Acetyl phosphate <=> Acetate. Acetyl phosphate + H2O <=> Acetate + Orthophosphate (R00317, EC 3.6.1.7). Catalysed by acylphosphatase: CYJ72_011550.
* Pyruvate <=> Acetyl-CoA. Pyruvate + CoA + NAD+ <=> Acetyl-CoA + CO2 + NADH + H+ (R00209, EC 1.2.1.104). Catalysed by pyruvate dehydrogenase E1 component subunit alpha: pdhA (CYJ72_010950); pyruvate dehydrogenase E1 component subunit beta: CYJ72_010955; dihydrolipoyl dehydrogenase: lpdA; pyruvate dehydrogenase E2 component (dihydrolipoyllysine-residue acetyltransferase): CYJ72_010960.
* Pyruvate <=> Acetyl-CoA. Acetyl-CoA + Formate <=> CoA + Pyruvate (R00212, EC 2.3.1.54). Catalysed by formate C-acetyltransferase: pflB (CYJ72_009225).
* Pyruvate <=> (S)-Lactate. (S)-Lactate + NAD+ <=> Pyruvate + NADH + H+ (R00703, EC 1.1.1.27). Catalysed by L-lactate dehydrogenase: CYJ72_004695, CYJ72_006175.
* Phosphoenolpyruvate <=> Pyruvate. Nucleoside triphosphate + Pyruvate <=> NDP + Phosphoenolpyruvate (R02320, EC 2.7.1.40). Catalysed by pyruvate kinase: pyk, CYJ72_004120.
* Oxaloacetate <=> Pyruvate. Oxaloacetate + 2 Sodium cation <=> Pyruvate + CO2 + 2 Sodium cation (R12212, EC 7.2.4.2). Catalysed by oxaloacetate decarboxylase (Na+ extruding) subunit alpha: CYJ72_006350; carboxybiotin decarboxylase: CYJ72_006365.
* 2-Oxoglutarate <=> Succinyl-CoA. 2-Oxoglutarate + CoA + NAD+ <=> Succinyl-CoA + CO2 + NADH + H+ (R08549, EC 1.2.1.105). Catalysed by dihydrolipoyl dehydrogenase: lpdA.
* 5'-Methylthioadenosine <=> 5'-S-Methyl-5'-thioinosine. 5'-Methylthioadenosine + H2O <=> 5'-S-Methyl-5'-thioinosine + Ammonia (R09660, EC 3.5.4.31). Catalysed by 5-methylthioadenosine/S-adenosylhomocysteine deaminase: CYJ72_008845.
* Glycerone phosphate <=> Methylglyoxal. Glycerone phosphate <=> Methylglyoxal + Orthophosphate (R01016, EC 4.2.3.3). Catalysed by methylglyoxal synthase: mgsA (CYJ72_002785).
* Glycerone phosphate <=> 2-Deoxy-5-keto-D-gluconic acid 6-phosphate. 2-Deoxy-5-keto-D-gluconic acid 6-phosphate <=> 3-Oxopropanoate + Glycerone phosphate (R05378, EC 4.1.2.29). Catalysed by 6-phospho-5-dehydro-2-deoxy-D-gluconate aldolase: fba (CYJ72_006565).
* GTP <=> Guanosine 3'-diphosphate 5'-triphosphate. ATP + GTP <=> AMP + Guanosine 3'-diphosphate 5'-triphosphate (R00429, EC 2.7.6.5). Catalysed by GTP diphosphokinase / guanosine-3',5'-bis(diphosphate) 3'-diphosphatase: CYJ72_001925.
* Guanosine 3',5'-bis(diphosphate) <=> GDP. Guanosine 3',5'-bis(diphosphate) + H2O <=> GDP + Diphosphate (R00336, EC 3.1.7.2). Catalysed by GTP diphosphokinase / guanosine-3',5'-bis(diphosphate) 3'-diphosphatase: CYJ72_001925.
* GDP <=> GTP. GTP + Pyruvate <=> GDP + Phosphoenolpyruvate (R00430, EC 2.7.1.40). Catalysed by pyruvate kinase: pyk, CYJ72_004120.
* Guanine <=> GMP. GMP + Diphosphate <=> Guanine + 5-Phospho-alpha-D-ribose 1-diphosphate (R01229, EC 2.4.2.22, 2.4.2.8). Catalysed by hypoxanthine phosphoribosyltransferase: hpt (CYJ72_004660); xanthine phosphoribosyltransferase: CYJ72_007300.
* Xanthine <=> Xanthosine 5'-phosphate. Xanthosine 5'-phosphate + Diphosphate <=> Xanthine + 5-Phospho-alpha-D-ribose 1-diphosphate (R02142, EC 2.4.2.22, 2.4.2.8). Catalysed by hypoxanthine phosphoribosyltransferase: hpt; xanthine phosphoribosyltransferase: CYJ72_007300.
* Xanthosine <=> Xanthine. Xanthosine + Orthophosphate <=> Xanthine + alpha-D-Ribose 1-phosphate (R02297, EC 2.4.2.1). Catalysed by purine-nucleoside phosphorylase: CYJ72_001655; purine-nucleoside phosphorylase: deoD.
* Deoxyguanosine <=> Guanine. Deoxyguanosine + Orthophosphate <=> Guanine + 2-Deoxy-D-ribose 1-phosphate (R01969, EC 2.4.2.1). Catalysed by purine-nucleoside phosphorylase: CYJ72_001655; purine-nucleoside phosphorylase: deoD.
* GTP <=> dGTP. GTP + Formate <=> dGTP + CO2 + H2O (R11633, EC 1.1.98.6). Catalysed by ribonucleoside-triphosphate reductase (formate): nrdD (CYJ72_005680).
* Tetrahydrofolate <=> 10-Formyltetrahydrofolate. L-Methionyl-tRNA + 10-Formyltetrahydrofolate <=> Tetrahydrofolate + N-Formylmethionyl-tRNA (R03940, EC 2.1.2.9). Catalysed by methionyl-tRNA formyltransferase: fmt (CYJ72_002375).
* Tetrahydrofolate <=> 5,10-Methenyltetrahydrofolate. 5'-Phosphoribosylglycinamide + 5,10-Methenyltetrahydrofolate + H2O <=> 5'-Phosphoribosyl-N-formylglycinamide + Tetrahydrofolate (R04326, EC 2.1.2.2). Catalysed by phosphoribosylglycinamide formyltransferase 1: purN.
* Adenosine <=> Adenine. Adenosine + Orthophosphate <=> Adenine + alpha-D-Ribose 1-phosphate (R01561, EC 2.4.2.1). Catalysed by purine-nucleoside phosphorylase: CYJ72_001655; purine-nucleoside phosphorylase: deoD; purine-nucleoside/S-methyl-5'-thioadenosine phosphorylase / adenosine deaminase: pgeF.
* dATP <=> dADP. dATP + Pyruvate <=> dADP + Phosphoenolpyruvate (R01138, EC 2.7.1.40). Catalysed by pyruvate kinase: pyk, CYJ72_004120.
* Deoxyadenosine <=> Adenine. Deoxyadenosine + Orthophosphate <=> Adenine + 2-Deoxy-D-ribose 1-phosphate (R02557, EC 2.4.2.1). Catalysed by purine-nucleoside phosphorylase: CYJ72_001655; purine-nucleoside phosphorylase: deoD.
* ATP <=> dATP. ATP + Formate <=> dATP + CO2 + H2O (R11634, EC 1.1.98.6). Catalysed by ribonucleoside-triphosphate reductase (formate): nrdD.
* Hypoxanthine <=> Deoxyinosine. Deoxyinosine + Orthophosphate <=> Hypoxanthine + 2-Deoxy-D-ribose 1-phosphate (R02748, EC 2.4.2.1). Catalysed by purine-nucleoside phosphorylase: CYJ72_001655; purine-nucleoside phosphorylase: deoD.
* IMP <=> Hypoxanthine. IMP + Diphosphate <=> Hypoxanthine + 5-Phospho-alpha-D-ribose 1-diphosphate (R01132, EC 2.4.2.8). Catalysed by hypoxanthine phosphoribosyltransferase: hpt.
* IMP <=> GMP. IMP + Ammonia + NADP+ <=> GMP + NADPH + H+ (R01134, EC 1.7.1.7). Catalysed by GMP reductase: guaC (CYJ72_008035).
* Dimethylallyl diphosphate <=> tRNA containing 6-isopentenyladenosine. Dimethylallyl diphosphate + tRNA adenine <=> Diphosphate + tRNA containing 6-isopentenyladenosine (R01122, EC 2.5.1.75). Catalysed by tRNA dimethylallyltransferase: miaA (CYJ72_010515).
* 2-Oxobutanoate <=> Propanoyl-CoA. 2-Oxobutanoate + CoA <=> Propanoyl-CoA + Formate (R06987, EC 2.3.1.54). Catalysed by formate C-acetyltransferase: pflB.
* alpha-D-Glucose <=> D-Fructose (R00878, EC 5.3.1.5). Catalysed by xylose isomerase: xylA (CYJ72_006115).
* D-Fructose 1-phosphate <=> Glycerone phosphate. D-Fructose 1-phosphate <=> Glycerone phosphate + D-Glyceraldehyde (R02568, EC 4.1.2.13). Catalysed by fructose-bisphosphate aldolase, class II: CYJ72_002655.
* D-Fructose 1-phosphate <=> D-Fructose 1,6-bisphosphate. ATP + D-Fructose 1-phosphate <=> ADP + D-Fructose 1,6-bisphosphate (R13203, EC 2.7.1.56). Catalysed by 1-phosphofructokinase: pfkB (CYJ72_005030).
* D-Mannose <=> D-Mannose 6-phosphate. Protein N(pi)-phospho-L-histidine + D-Mannose <=> Protein histidine + D-Mannose 6-phosphate (R02630, EC 2.7.1.191). Catalysed by mannose PTS system EIID component: CYJ72_003035.
* D-Fructose <=> D-Fructose 1-phosphate. Protein N(pi)-phospho-L-histidine + D-Fructose <=> Protein histidine + D-Fructose 1-phosphate (R03232, EC 2.7.1.202). Catalysed by fructose PTS system EIIA component: CYJ72_002895; fructose PTS system EIIBC or EIIC component: CYJ72_002900.
* alpha-D-Glucose <=> beta-D-Glucose (R01602, EC 5.1.3.3). Catalysed by aldose 1-epimerase: CYJ72_007595.
* beta-D-Glucose <=> beta-D-Glucose 6-phosphate. ATP + beta-D-Glucose <=> ADP + beta-D-Glucose 6-phosphate (R01600, EC 2.7.1.2). Catalysed by glucokinase: CYJ72_000615, CYJ72_009785, CYJ72_009865.
* alpha-D-Glucose 6-phosphate <=> alpha-D-Glucose. Protein N(pi)-phospho-L-histidine + D-Glucose <=> Protein histidine + alpha-D-Glucose 6-phosphate (R02738, EC 2.7.1.199). Catalysed by sugar PTS system EIIA component: CYJ72_002465; glucose PTS system EIICBA or EIICB component: CYJ72_000505.
* Cytidine <=> Uridine. Cytidine + H2O <=> Uridine + Ammonia (R01878, EC 3.5.4.5). Catalysed by cytidine deaminase: cdd (CYJ72_002100).
* Uracil <=> Cytosine. Cytosine + H2O <=> Uracil + Ammonia (R00974, EC 3.5.4.1). Catalysed by cytosine/creatinine deaminase: codA (CYJ72_009140).
* Cytidine <=> Cytosine. Cytidine + Orthophosphate <=> Cytosine + alpha-D-Ribose 1-phosphate (R02296, EC 2.4.2.2). Catalysed by pyrimidine-nucleoside phosphorylase: CYJ72_003650.
* CMP <=> Cytidine. ATP + Cytidine <=> ADP + CMP (R00513, EC 2.7.1.48). Catalysed by uridine kinase: udk (CYJ72_000175).
* CMP <=> Cytidine. UTP + Cytidine <=> UDP + CMP (R00516). Catalysed by uridine kinase: udk.
* CMP <=> Cytidine. GTP + Cytidine <=> GDP + CMP (R00517, EC 2.7.1.48). Catalysed by uridine kinase: udk.
* CMP <=> Cytidine. dATP + Cytidine <=> dADP + CMP (R01548). Catalysed by uridine kinase: udk.
* CMP <=> Cytidine. dGTP + Cytidine <=> dGDP + CMP (R02091). Catalysed by uridine kinase: udk.
* CMP <=> Cytidine. dCTP + Cytidine <=> dCDP + CMP (R02371). Catalysed by uridine kinase: udk.
* CMP <=> Cytidine. dUTP + Cytidine <=> dUDP + CMP (R02372). Catalysed by uridine kinase: udk.
* CDP <=> CMP. ATP + CMP <=> ADP + CDP (R00512, EC 2.7.4.25). Catalysed by CMP/dCMP kinase: cmk (CYJ72_011570).
* dUDP <=> dUMP. ATP + dUMP <=> ADP + dUDP (R02098, EC 2.7.4.9). Catalysed by dTMP kinase: tmk.
* dUTP <=> UTP. UTP + Formate <=> dUTP + CO2 + H2O (R11635, EC 1.1.98.6). Catalysed by ribonucleoside-triphosphate reductase (formate): nrdD.
